One subsystem of Phycisphaera-mikurensis (paromita98/RECONSTRUCTION-OF-GENOME-SCALE-METABOLIC-MODEL), a genome-scale metabolic model of Phycisphaera mikurensis: 4 reactions and 1 gene.

1. D-glucuronate aldose-ketose-isomerase, EC 5.3.1.12
   Glucuronate <=> D-Fructuronate  (cytosol)
   Genes: NC_017080_1_1290051_1288645

2. D-glucuronate aldose-ketose-isomerase, EC 5.3.1.12
   beta-D-Glucuronic acid <=> D-Fructuronate  (cytosol)
   Genes: NC_017080_1_1290051_1288645

3. D-Galacturonate aldose-ketose-isomerase, EC 5.3.1.12
   D-Galacturonate <=> D-Tagaturonate  (cytosol)
   Genes: NC_017080_1_1290051_1288645

4. D-Galacturonate aldose-ketose-isomerase, EC 5.3.1.12
   galacturonate <=> D-Tagaturonate  (cytosol)
   Genes: NC_017080_1_1290051_1288645

Subsystem: pectin degradation II